Rectum.out.p_ctg.gfa.seq.fa.len.circular.fa.179 (ParkinsonLab/ChickenGIT_modeling): phenylethylamine degradation I
Organism: an organism or community that the file does not name
18 reactions and 1 gene.

- H2O + O2 + Tryptamine => NH3 + H2O2 + Indoleacetaldehyde in the cytosol. Tryptamine:oxygen oxidoreductase(deaminating)(flavin-containing) (EC 1.4.3.4, 1.4.3.9), encoded by Rectum_out_p_ctg_gfa_seq_fa_len_circular_108982_107894. KEGG R02173; MetaNetX MNXR104952.
- H2O + O2 + Tyramine => NH3 + H2O2 + 4-Hydroxyphenylacetaldehyde in the cytosol. Tyramine:oxygen oxidoreductase(deaminating)(flavin-containing) (EC 1.4.3.4, 1.4.3.9), encoded by Rectum_out_p_ctg_gfa_seq_fa_len_circular_108982_107894. KEGG R02382; MetaNetX MNXR104996.
- H2O + O2 + Aminoacetone => NH3 + H2O2 + 2-Oxopropanal in the cytosol. Aminoacetone:oxygen oxidoreductase(deaminating)(flavin-containing) (EC 1.4.3.4, 1.4.3.9), encoded by Rectum_out_p_ctg_gfa_seq_fa_len_circular_108982_107894. KEGG R02529; MetaNetX MNXR95149.
- H2O + O2 + Arterenol => NH3 + H2O2 + 3,4-Dihydroxymandelaldehyde in the cytosol. 4-[(1R)-2-Amino-1-hydroxyethyl]-1,2-benzenediol:oxygen oxidoreductase(deaminating)(flavin-containing) (EC 1.4.3.4, 1.4.3.9), encoded by Rectum_out_p_ctg_gfa_seq_fa_len_circular_108982_107894. KEGG R02532; MetaNetX MNXR94988.
- H2O + O2 + Phenethylamine => NH3 + H2O2 + alpha-Tolualdehyde in the cytosol. Phenethylamine:oxygen oxidoreductase (deaminating) (EC 1.4.3.4, 1.4.3.9), encoded by Rectum_out_p_ctg_gfa_seq_fa_len_circular_108982_107894. KEGG R02613; MetaNetX MNXR102461.
- H2O + O2 + Serotonin => NH3 + H2O2 + 5-Hydroxyindoleacetaldehyde in the cytosol. 5-Hydroxytryptamine:oxygen oxidoreductase(deaminating)(flavin-containing) (EC 1.4.3.4, 1.4.3.9), encoded by Rectum_out_p_ctg_gfa_seq_fa_len_circular_108982_107894. KEGG R02908; MetaNetX MNXR95082.
- H2O + O2 + L-Adrenaline => H2O2 + 3,4-Dihydroxymandelaldehyde + Methanamine in the cytosol. 4-[(1R)-1-Hydroxy-2-(methylamino)ethyl]-1,2-benzenediol:oxygen oxidoreductase(deaminating)(flavin-containing) (EC 1.4.3.4, 1.4.3.9), encoded by Rectum_out_p_ctg_gfa_seq_fa_len_circular_108982_107894. KEGG R02919; MetaNetX MNXR107825.
- H2O + O2 + N-Acetylputrescine => NH3 + H2O2 + N4-Acetylaminobutanal in the cytosol. N-Acetylputrescine:oxygen oxidoreductase(deaminating)(flavin-containing) (EC 1.4.3.4, 1.4.3.9), encoded by Rectum_out_p_ctg_gfa_seq_fa_len_circular_108982_107894. KEGG R04025; MetaNetX MNXR95900.
- H2O + O2 + Dopamine => NH3 + H2O2 + Protocatechuatealdehyde in the cytosol. 4-(2-Aminoethyl)-1,2-benzenediol:oxygen oxidoreductase(deaminating)(flavin-containing) (EC 1.4.3.4, 1.4.3.9), encoded by Rectum_out_p_ctg_gfa_seq_fa_len_circular_108982_107894. KEGG R04300; MetaNetX MNXR94989.
- H2O + O2 + 3-Methylhistamine => NH3 + H2O2 + Methylimidazoleacetaldehyde in the cytosol. N-Methylhistamine:oxygen oxidoreductase (deaminating) (copper-containing) (EC 1.4.3.4, 1.4.3.9), encoded by Rectum_out_p_ctg_gfa_seq_fa_len_circular_108982_107894. KEGG R04674; MetaNetX MNXR109037.
- H2O + O2 + 3-Methoxytyramine => NH3 + H2O2 + 3-Methoxy-4-hydroxyphenylacetaldehyde in the cytosol. 3-Methoxytyramine:oxygen oxidoreductase (deaminating) (copper-containing) (EC 1.4.3.4, 1.4.3.9), encoded by Rectum_out_p_ctg_gfa_seq_fa_len_circular_108982_107894. KEGG R04890; MetaNetX MNXR94931.
- H2O + O2 + L-Normetanephrine => NH3 + H2O2 + 3-Methoxy-4-hydroxyphenylglycolaldehyde in the cytosol. L-Normetanephrine:oxygen oxidoreductase (deaminating) (copper-containing) (EC 1.4.3.4, 1.4.3.9), encoded by Rectum_out_p_ctg_gfa_seq_fa_len_circular_108982_107894. KEGG R04893; MetaNetX MNXR109198.
- H2O + O2 + L-Metanephrine => H2O2 + Methanamine + 3-Methoxy-4-hydroxyphenylglycolaldehyde in the cytosol. L-Metanephrine:oxygen oxidoreductase (deaminating) (flavin-containing) (EC 1.4.3.4, 1.4.3.9), encoded by Rectum_out_p_ctg_gfa_seq_fa_len_circular_108982_107894. KEGG R04894; MetaNetX MNXR109199.
- O2 + 3-Hydroxykynurenamine => NH3 + H2O2 + Quinoline-4,8-diol in the cytosol. 3-Hydroxykynurenamine:oxygen oxidoreductase(deaminating)(flavin-containing) (EC 1.4.3.4, 1.4.3.9), encoded by Rectum_out_p_ctg_gfa_seq_fa_len_circular_108982_107894. KEGG R04907; MetaNetX MNXR94907.
- O2 + 5-Hydroxykynurenamine => NH3 + H2O2 + Quinoline-4,6-diol in the cytosol. 5-Hydroxykynurenamine:oxygen oxidoreductase(deaminating)(flavin-containing) (EC 1.4.3.4, 1.4.3.9), encoded by Rectum_out_p_ctg_gfa_seq_fa_len_circular_108982_107894.
- H2O + O2 + Didemethylcitalopram => NH3 + H2O2 + Citalopram aldehyde in the cytosol. didemethylcitalopram:oxygen oxidoreductase(deaminating)(flavin-containing) (EC 1.4.3.4, 1.4.3.9), encoded by Rectum_out_p_ctg_gfa_seq_fa_len_circular_108982_107894. KEGG R08348; MetaNetX MNXR97217.
- H2O + O2 + Citalopram => H2O2 + Citalopram aldehyde + (CH3)2NH in the cytosol. Citalopram:oxygen oxidoreductase(deaminating)(flavin-containing) (EC 1.4.3.4, 1.4.3.9), encoded by Rectum_out_p_ctg_gfa_seq_fa_len_circular_108982_107894. KEGG R08346; MetaNetX MNXR111897.
- H2O + O2 + Demethylcitalopram => H2O2 + Methanamine + Citalopram aldehyde in the cytosol. Demethylcitalopram:oxygen oxidoreductase(deaminating)(flavin-containing) (EC 1.4.3.4, 1.4.3.9), encoded by Rectum_out_p_ctg_gfa_seq_fa_len_circular_108982_107894. KEGG R08347; MetaNetX MNXR111898.